Cardiolipin Biosynthesis CL(22:6(4Z,7Z,10Z,13Z,16Z,19Z)/20:3(5Z,8Z,11Z)/18:2(9Z,12Z)/18:2(9Z,12Z)) (SMP0095684, PW096705)

Organism: Rattus norvegicus
Category: Metabolic

Description:
Cardiolipin (CL) is an important component of the inner mitochondrial membrane where it constitutes about 20% of the total lipid composition. It is essential for the optimal function of numerous enzymes that are involved in mitochondrial energy metabolism (Wikipedia). Cardiolipin biosynthesis occurs mainly in the mitochondria, but there also exists an alternative synthesis route for CDP-diacylglycerol that takes place in the endoplasmic reticulum. This second route may supplement this pathway. All membrane-localized enzymes are coloured dark green in the image. First, dihydroxyacetone phosphate (or glycerone phosphate) from glycolysis is used by the cytosolic enzyme glycerol-3-phosphate dehydrogenase [NAD(+)] to synthesize sn-glycerol 3-phosphate. Second, the mitochondrial outer membrane enzyme glycerol-3-phosphate acyltransferase esterifies an acyl-group to the sn-1 position of sn-glycerol 3-phosphate to form 1-acyl-sn-glycerol 3-phosphate (lysophosphatidic acid or LPA). Third, the enzyme 1-acyl-sn-glycerol-3-phosphate acyltransferase converts LPA into phosphatidic acid (PA or 1,2-diacyl-sn-glycerol 3-phosphate) by esterifying an acyl-group to the sn-2 position of the glycerol backbone. PA is then transferred to the inner mitochondrial membrane to continue cardiolipin synthesis. Fourth, magnesium-dependent phosphatidate cytidylyltransferase catalyzes the conversion of PA into CDP-diacylglycerol. Fifth, CDP-diacylglycerol--glycerol-3-phosphate 3-phosphatidyltransferase synthesizes phosphatidylglycerophosphate (PGP). Sixth, phosphatidylglycerophosphatase and protein-tyrosine phosphatase dephosphorylates PGP to form phosphatidylglycerol (PG). Last, cardiolipin synthase catalyzes the synthesis of cardiolipin by transferring a phosphatidyl group from a second CDP-diacylglycerol to PG. It requires a divalent metal cation cofactor.

Steps:
1. NADH + Dihydroxyacetone phosphate + Hydrogen Ion => NAD + Glycerol 3-phosphate; catalyst: Glycerol-3-phosphate dehydrogenase [NAD(+)], cytoplasmic (Gpd1l)
2. Docosahexaenoyl-CoA + Glycerol 3-phosphate => Coenzyme A + LPA(22:6(4Z,7Z,10Z,13Z,16Z,19Z)/0:0); catalyst: Glycerol-3-phosphate acyltransferase 2, mitochondrial (Gpat2)
3. Meadoyl-CoA + LPA(22:6(4Z,7Z,10Z,13Z,16Z,19Z)/0:0) => Coenzyme A + PA(22:6(4Z,7Z,10Z,13Z,16Z,19Z)/20:3(5Z,8Z,11Z)); catalyst: 1-acylglycerol-3-phosphate O-acyltransferase 1
4. Transport: PA(22:6(4Z,7Z,10Z,13Z,16Z,19Z)/20:3(5Z,8Z,11Z)) [Mitochondrial Outer Membrane] => PA(22:6(4Z,7Z,10Z,13Z,16Z,19Z)/20:3(5Z,8Z,11Z)) [Mitochondrial Inner Membrane]
5. Cytidine triphosphate + PA(22:6(4Z,7Z,10Z,13Z,16Z,19Z)/20:3(5Z,8Z,11Z)) => CDP-DG(22:6(4Z,7Z,10Z,13Z,16Z,19Z)/20:3(5Z,8Z,11Z)) + Pyrophosphate; catalyst: Phosphatidate cytidylyltransferase (Cds2); EC 2.7.7.41
6. CDP-DG(22:6(4Z,7Z,10Z,13Z,16Z,19Z)/20:3(5Z,8Z,11Z)) + Glycerol 3-phosphate => Cytidine monophosphate + PGP(22:6(4Z,7Z,10Z,13Z,16Z,19Z)/20:3(5Z,8Z,11Z)); catalyst: CDP-diacylglycerol--glycerol-3-phosphate 3-phosphatidyltransferase (Pgs1); EC 2.7.8.5
7. Water + PGP(22:6(4Z,7Z,10Z,13Z,16Z,19Z)/20:3(5Z,8Z,11Z)) => PG(22:6(4Z,7Z,10Z,13Z,16Z,19Z)/20:3(5Z,8Z,11Z)) + Phosphate; catalyst: Phosphatidylglycerophosphatase and protein-tyrosine phosphatase 1 (Ptpmt1)
8. PG(22:6(4Z,7Z,10Z,13Z,16Z,19Z)/20:3(5Z,8Z,11Z)) + CDP-DG(18:2(9Z,12Z)/18:2(9Z,12Z)) => Cytidine monophosphate + CL(22:6(4Z,7Z,10Z,13Z,16Z,19Z)/20:3(5Z,8Z,11Z)/18:2(9Z,12Z)/18:2(9Z,12Z)); catalyst: Cardiolipin synthase (CMP-forming) (Crls1)

Linked pathways:
Glycolysis via Dihydroxyacetone phosphate

Proteins:
Phosphatidate cytidylyltransferase (Cds2, G3V8W2); Phosphatidylglycerophosphatase and protein-tyrosine phosphatase 1 (Ptpmt1, G3V7B6); CDP-diacylglycerol--glycerol-3-phosphate 3-phosphatidyltransferase (Pgs1, D4A5W8); Cardiolipin synthase (CMP-forming) (Crls1, Q5U2V5); Glycerol-3-phosphate dehydrogenase [NAD(+)] (Gpd1l, D3ZAP9); Glycerol-3-phosphate acyltransferase 2, mitochondrial (Gpat2, D3ZI76); 1-acylglycerol-3-phosphate O-acyltransferase 1

Metabolites:
CDP-DG(18:2(9Z,12Z)/18:2(9Z,12Z)); CDP-DG(22:6(4Z,7Z,10Z,13Z,16Z,19Z)/20:3(5Z,8Z,11Z)); CL(22:6(4Z,7Z,10Z,13Z,16Z,19Z)/20:3(5Z,8Z,11Z)/18:2(9Z,12Z)/18:2(9Z,12Z)); Coenzyme A; Cytidine monophosphate; Cytidine triphosphate; Dihydroxyacetone phosphate; Docosahexaenoyl-CoA; Glycerol 3-phosphate; Hydrogen Ion; LPA(22:6(4Z,7Z,10Z,13Z,16Z,19Z)/0:0); Meadoyl-CoA; NAD; NADH; PA(22:6(4Z,7Z,10Z,13Z,16Z,19Z)/20:3(5Z,8Z,11Z)); PG(22:6(4Z,7Z,10Z,13Z,16Z,19Z)/20:3(5Z,8Z,11Z)); PGP(22:6(4Z,7Z,10Z,13Z,16Z,19Z)/20:3(5Z,8Z,11Z)); Phosphate; Pyrophosphate; Water